Fatty acid metabolism - Brucella suis bv. 2 Bs364CITA
KEGG pathway bsuc01212
Organism: Brucella suis bv. 2 Bs364CITA (Prokaryotes > Bacteria > Alphaproteobacteria > Brucella)
Genes are placed on KEGG's reference pathway by orthology. The organism may not use every step.
Class: Pathway map

Fatty acid biosynthesis, elongation (module M00083, complete in this genome)
(1) Acetyl-[acyl-carrier protein] + Malonyl-[acyl-carrier protein] => Acetoacetyl-[acp]. Acetyl-[acyl-carrier protein] + Malonyl-[acyl-carrier protein] <=> Acetoacetyl-[acp] + CO2 + Acyl-carrier protein (R04355, EC 2.3.1.179, 2.3.1.41). Catalysed by 3-oxoacyl-[acyl-carrier-protein] synthase I: fabB (BSSP2_I1975); 3-oxoacyl-[acyl-carrier-protein] synthase II: BSSP2_I0474, tcmK (BSSP2_I0861), BSSP2_I0862.
(2) Acetoacetyl-[acp] => (3R)-3-Hydroxybutanoyl-[acyl-carrier protein]. (3R)-3-Hydroxybutanoyl-[acyl-carrier protein] + NADP+ <=> Acetoacetyl-[acp] + NADPH + H+ (R04533, EC 1.1.1.100). Catalysed by 3-oxoacyl-[acyl-carrier protein] reductase: fabG (BSSP2_I0472), BSSP2_II0355, BSSP2_II0727, BSSP2_II0977, BSSP2_II1436.
(3) (3R)-3-Hydroxybutanoyl-[acyl-carrier protein] => But-2-enoyl-[acyl-carrier protein]. (3R)-3-Hydroxybutanoyl-[acyl-carrier protein] <=> But-2-enoyl-[acyl-carrier protein] + H2O (R04428, EC 4.2.1.59). Catalysed by 3-hydroxyacyl-[acyl-carrier protein] dehydratase / trans-2-decenoyl-[acyl-carrier protein] isomerase: fabA (BSSP2_I1976); 3-hydroxyacyl-[acyl-carrier-protein] dehydratase: fabZ (BSSP2_I1171).
(4) But-2-enoyl-[acyl-carrier protein] => Butyryl-[acp]. Butyryl-[acp] + NAD+ <=> But-2-enoyl-[acyl-carrier protein] + NADH + H+ (R04429, EC 1.3.1.9). Catalysed by enoyl-[acyl-carrier protein] reductase I: fabI-1 (BSSP2_I0434), fabI-2 (BSSP2_I1974). Alternatively: Butyryl-[acp] + NADP+ <=> But-2-enoyl-[acyl-carrier protein] + NADPH + H+ (R04430, EC 1.3.1.10). Catalysed by enoyl-[acyl-carrier protein] reductase I: fabI-1, fabI-2.
(5) Butyryl-[acp] + Malonyl-[acyl-carrier protein] => 3-Oxohexanoyl-[acp]. Butyryl-[acp] + Malonyl-[acyl-carrier protein] <=> 3-Oxohexanoyl-[acp] + CO2 + Acyl-carrier protein (R04952, EC 2.3.1.179, 2.3.1.41). Catalysed by 3-oxoacyl-[acyl-carrier-protein] synthase I: fabB; 3-oxoacyl-[acyl-carrier-protein] synthase II: BSSP2_I0474, tcmK, BSSP2_I0862.
(6) 3-Oxohexanoyl-[acp] => (3R)-3-Hydroxyhexanoyl-[acyl-carrier protein]. (3R)-3-Hydroxyhexanoyl-[acyl-carrier protein] + NADP+ <=> 3-Oxohexanoyl-[acp] + NADPH + H+ (R04953, EC 1.1.1.100). Catalysed by 3-oxoacyl-[acyl-carrier protein] reductase: fabG, BSSP2_II0355, BSSP2_II0727, BSSP2_II0977, BSSP2_II1436.
(7) (3R)-3-Hydroxyhexanoyl-[acyl-carrier protein] => trans-Hex-2-enoyl-[acp]. (3R)-3-Hydroxyhexanoyl-[acyl-carrier protein] <=> trans-Hex-2-enoyl-[acp] + H2O (R04954, EC 4.2.1.59). Catalysed by 3-hydroxyacyl-[acyl-carrier protein] dehydratase / trans-2-decenoyl-[acyl-carrier protein] isomerase: fabA; 3-hydroxyacyl-[acyl-carrier-protein] dehydratase: fabZ.
(8) trans-Hex-2-enoyl-[acp] => Hexanoyl-[acp]. Hexanoyl-[acp] + NAD+ <=> trans-Hex-2-enoyl-[acp] + NADH + H+ (R04955, EC 1.3.1.9). Catalysed by enoyl-[acyl-carrier protein] reductase I: fabI-1, fabI-2. Alternatively: Hexanoyl-[acp] + NADP+ <=> trans-Hex-2-enoyl-[acp] + NADPH + H+ (R04956, EC 1.3.1.10). Catalysed by enoyl-[acyl-carrier protein] reductase I: fabI-1, fabI-2.
(9) Hexanoyl-[acp] + Malonyl-[acyl-carrier protein] => 3-Oxooctanoyl-[acp]. Hexanoyl-[acp] + Malonyl-[acyl-carrier protein] <=> 3-Oxooctanoyl-[acp] + CO2 + Acyl-carrier protein (R04957, EC 2.3.1.179, 2.3.1.41). Catalysed by 3-oxoacyl-[acyl-carrier-protein] synthase I: fabB; 3-oxoacyl-[acyl-carrier-protein] synthase II: BSSP2_I0474, tcmK, BSSP2_I0862.
(10) 3-Oxooctanoyl-[acp] => (3R)-3-Hydroxyoctanoyl-[acyl-carrier protein]. (3R)-3-Hydroxyoctanoyl-[acyl-carrier protein] + NADP+ <=> 3-Oxooctanoyl-[acp] + NADPH + H+ (R04536, EC 1.1.1.100). Catalysed by 3-oxoacyl-[acyl-carrier protein] reductase: fabG, BSSP2_II0355, BSSP2_II0727, BSSP2_II0977, BSSP2_II1436.
(11) (3R)-3-Hydroxyoctanoyl-[acyl-carrier protein] => trans-Oct-2-enoyl-[acp]. (3R)-3-Hydroxyoctanoyl-[acyl-carrier protein] <=> trans-Oct-2-enoyl-[acp] + H2O (R04537, EC 4.2.1.59). Catalysed by 3-hydroxyacyl-[acyl-carrier protein] dehydratase / trans-2-decenoyl-[acyl-carrier protein] isomerase: fabA; 3-hydroxyacyl-[acyl-carrier-protein] dehydratase: fabZ.
(12) trans-Oct-2-enoyl-[acp] => Octanoyl-[acp]. Octanoyl-[acp] + NAD+ <=> trans-Oct-2-enoyl-[acp] + NADH + H+ (R04958, EC 1.3.1.9). Catalysed by enoyl-[acyl-carrier protein] reductase I: fabI-1, fabI-2. Alternatively: Octanoyl-[acp] + NADP+ <=> trans-Oct-2-enoyl-[acp] + NADPH + H+ (R04959, EC 1.3.1.10). Catalysed by enoyl-[acyl-carrier protein] reductase I: fabI-1, fabI-2.
(13) Octanoyl-[acp] + Malonyl-[acyl-carrier protein] => 3-Oxodecanoyl-[acp]. Octanoyl-[acp] + Malonyl-[acyl-carrier protein] <=> 3-Oxodecanoyl-[acp] + CO2 + Acyl-carrier protein (R04960, EC 2.3.1.179, 2.3.1.41). Catalysed by 3-oxoacyl-[acyl-carrier-protein] synthase I: fabB; 3-oxoacyl-[acyl-carrier-protein] synthase II: BSSP2_I0474, tcmK, BSSP2_I0862.
(14) 3-Oxodecanoyl-[acp] => (3R)-3-Hydroxydecanoyl-[acyl-carrier protein]. (3R)-3-Hydroxydecanoyl-[acyl-carrier protein] + NADP+ <=> 3-Oxodecanoyl-[acp] + NADPH (R04534, EC 1.1.1.100). Catalysed by 3-oxoacyl-[acyl-carrier protein] reductase: fabG, BSSP2_II0355, BSSP2_II0727, BSSP2_II0977, BSSP2_II1436.
(15) (3R)-3-Hydroxydecanoyl-[acyl-carrier protein] => trans-Dec-2-enoyl-[acp]. (3R)-3-Hydroxydecanoyl-[acyl-carrier protein] <=> trans-Dec-2-enoyl-[acp] + H2O (R04535, EC 4.2.1.59). Catalysed by 3-hydroxyacyl-[acyl-carrier protein] dehydratase / trans-2-decenoyl-[acyl-carrier protein] isomerase: fabA; 3-hydroxyacyl-[acyl-carrier-protein] dehydratase: fabZ.
(16) trans-Dec-2-enoyl-[acp] => Decanoyl-[acp]. Decanoyl-[acp] + NAD+ <=> trans-Dec-2-enoyl-[acp] + NADH + H+ (R04961, EC 1.3.1.9). Catalysed by enoyl-[acyl-carrier protein] reductase I: fabI-1, fabI-2. Alternatively: Decanoyl-[acp] + NADP+ <=> trans-Dec-2-enoyl-[acp] + NADPH + H+ (R04962, EC 1.3.1.10). Catalysed by enoyl-[acyl-carrier protein] reductase I: fabI-1, fabI-2.
(17) Decanoyl-[acp] + Malonyl-[acyl-carrier protein] => 3-Oxododecanoyl-[acp]. Decanoyl-[acp] + Malonyl-[acyl-carrier protein] <=> 3-Oxododecanoyl-[acp] + CO2 + Acyl-carrier protein (R04963, EC 2.3.1.179, 2.3.1.41). Catalysed by 3-oxoacyl-[acyl-carrier-protein] synthase I: fabB; 3-oxoacyl-[acyl-carrier-protein] synthase II: BSSP2_I0474, tcmK, BSSP2_I0862.
(18) 3-Oxododecanoyl-[acp] => (3R)-3-Hydroxydodecanoyl-[acyl-carrier protein]. (3R)-3-Hydroxydodecanoyl-[acyl-carrier protein] + NADP+ <=> 3-Oxododecanoyl-[acp] + NADPH + H+ (R04964, EC 1.1.1.100). Catalysed by 3-oxoacyl-[acyl-carrier protein] reductase: fabG, BSSP2_II0355, BSSP2_II0727, BSSP2_II0977, BSSP2_II1436.
(19) (3R)-3-Hydroxydodecanoyl-[acyl-carrier protein] => trans-Dodec-2-enoyl-[acp]. (3R)-3-Hydroxydodecanoyl-[acyl-carrier protein] <=> trans-Dodec-2-enoyl-[acp] + H2O (R04965, EC 4.2.1.59). Catalysed by 3-hydroxyacyl-[acyl-carrier protein] dehydratase / trans-2-decenoyl-[acyl-carrier protein] isomerase: fabA; 3-hydroxyacyl-[acyl-carrier-protein] dehydratase: fabZ.
(20) trans-Dodec-2-enoyl-[acp] => Dodecanoyl-[acyl-carrier protein]. Dodecanoyl-[acyl-carrier protein] + NAD+ <=> trans-Dodec-2-enoyl-[acp] + NADH + H+ (R04724, EC 1.3.1.9). Catalysed by enoyl-[acyl-carrier protein] reductase I: fabI-1, fabI-2. Alternatively: Dodecanoyl-[acyl-carrier protein] + NADP+ <=> trans-Dodec-2-enoyl-[acp] + NADPH + H+ (R04725, EC 1.3.1.10). Catalysed by enoyl-[acyl-carrier protein] reductase I: fabI-1, fabI-2.
(21) Dodecanoyl-[acyl-carrier protein] + Malonyl-[acyl-carrier protein] => 3-Oxotetradecanoyl-[acp]. Dodecanoyl-[acyl-carrier protein] + Malonyl-[acyl-carrier protein] <=> 3-Oxotetradecanoyl-[acp] + CO2 + Acyl-carrier protein (R04726, EC 2.3.1.179, 2.3.1.41). Catalysed by 3-oxoacyl-[acyl-carrier-protein] synthase I: fabB; 3-oxoacyl-[acyl-carrier-protein] synthase II: BSSP2_I0474, tcmK, BSSP2_I0862.
(22) 3-Oxotetradecanoyl-[acp] => (3R)-3-Hydroxytetradecanoyl-[acyl-carrier protein]. (3R)-3-Hydroxytetradecanoyl-[acyl-carrier protein] + NADP+ <=> 3-Oxotetradecanoyl-[acp] + NADPH + H+ (R04566, EC 1.1.1.100). Catalysed by 3-oxoacyl-[acyl-carrier protein] reductase: fabG, BSSP2_II0355, BSSP2_II0727, BSSP2_II0977, BSSP2_II1436.
(23) (3R)-3-Hydroxytetradecanoyl-[acyl-carrier protein] => trans-Tetradec-2-enoyl-[acp]. (3R)-3-Hydroxytetradecanoyl-[acyl-carrier protein] <=> trans-Tetradec-2-enoyl-[acp] + H2O (R04568, EC 4.2.1.59). Catalysed by 3-hydroxyacyl-[acyl-carrier protein] dehydratase / trans-2-decenoyl-[acyl-carrier protein] isomerase: fabA; 3-hydroxyacyl-[acyl-carrier-protein] dehydratase: fabZ.
(24) trans-Tetradec-2-enoyl-[acp] => Tetradecanoyl-[acp]. Tetradecanoyl-[acp] + NAD+ <=> trans-Tetradec-2-enoyl-[acp] + NADH + H+ (R04966, EC 1.3.1.9). Catalysed by enoyl-[acyl-carrier protein] reductase I: fabI-1, fabI-2. Alternatively: Tetradecanoyl-[acp] + NADP+ <=> trans-Tetradec-2-enoyl-[acp] + NADPH + H+ (R04967, EC 1.3.1.10). Catalysed by enoyl-[acyl-carrier protein] reductase I: fabI-1, fabI-2.
(25) Tetradecanoyl-[acp] + Malonyl-[acyl-carrier protein] => 3-Oxohexadecanoyl-[acp]. Tetradecanoyl-[acp] + Malonyl-[acyl-carrier protein] <=> 3-Oxohexadecanoyl-[acp] + CO2 + Acyl-carrier protein (R04968, EC 2.3.1.179, 2.3.1.41). Catalysed by 3-oxoacyl-[acyl-carrier-protein] synthase I: fabB; 3-oxoacyl-[acyl-carrier-protein] synthase II: BSSP2_I0474, tcmK, BSSP2_I0862.
(26) 3-Oxohexadecanoyl-[acp] => (3R)-3-Hydroxypalmitoyl-[acyl-carrier protein]. (3R)-3-Hydroxypalmitoyl-[acyl-carrier protein] + NADP+ <=> 3-Oxohexadecanoyl-[acp] + NADPH + H+ (R04543, EC 1.1.1.100). Catalysed by 3-oxoacyl-[acyl-carrier protein] reductase: fabG, BSSP2_II0355, BSSP2_II0727, BSSP2_II0977, BSSP2_II1436.
(27) (3R)-3-Hydroxypalmitoyl-[acyl-carrier protein] => trans-Hexadec-2-enoyl-[acp]. (3R)-3-Hydroxypalmitoyl-[acyl-carrier protein] <=> trans-Hexadec-2-enoyl-[acp] + H2O (R04544, EC 4.2.1.59). Catalysed by 3-hydroxyacyl-[acyl-carrier protein] dehydratase / trans-2-decenoyl-[acyl-carrier protein] isomerase: fabA; 3-hydroxyacyl-[acyl-carrier-protein] dehydratase: fabZ.
(28) trans-Hexadec-2-enoyl-[acp] => Hexadecanoyl-[acp]. Hexadecanoyl-[acp] + NAD+ <=> trans-Hexadec-2-enoyl-[acp] + NADH + H+ (R04969, EC 1.3.1.9). Catalysed by enoyl-[acyl-carrier protein] reductase I: fabI-1, fabI-2. Alternatively: Hexadecanoyl-[acp] + NADP+ <=> trans-Hexadec-2-enoyl-[acp] + NADPH + H+ (R04970, EC 1.3.1.10). Catalysed by enoyl-[acyl-carrier protein] reductase I: fabI-1, fabI-2.

Fatty acid biosynthesis, initiation (module M00082, complete in this genome)
(1) Acetyl-CoA => Malonyl-CoA. ATP + Acetyl-CoA + HCO3- <=> ADP + Orthophosphate + Malonyl-CoA (R00742, EC 6.4.1.2). Catalysed by acetyl-CoA carboxylase, biotin carboxylase subunit: accC (BSSP2_I0919); acetyl-CoA carboxylase carboxyl transferase subunit alpha: BSSP2_I1836; acetyl-CoA carboxylase carboxyl transferase subunit beta: BSSP2_I1910; acetyl-CoA carboxylase biotin carboxyl carrier protein: BSSP2_I0921.
(2) Malonyl-CoA => Malonyl-[acyl-carrier protein]. Malonyl-CoA + Acyl-carrier protein <=> CoA + Malonyl-[acyl-carrier protein] (R01626, EC 2.3.1.39). Catalysed by [acyl-carrier-protein] S-malonyltransferase: fabD (BSSP2_I0471).
(3) From the substrate of step 1: Acetyl-CoA => Acetyl-[acyl-carrier protein]. Reaction R01624. No gene is listed for this step.
(4) Acetyl-[acyl-carrier protein] + Malonyl-[acyl-carrier protein] => Acetoacetyl-[acp]. Reaction R04355 (fabB, BSSP2_I0474, tcmK, BSSP2_I0862), as in step 1 of module M00083.
  Alternative to steps 3-4: Acetyl-CoA + Malonyl-[acyl-carrier protein] => Acetoacetyl-[acp]. Acetyl-CoA + Malonyl-[acyl-carrier protein] <=> Acetoacetyl-[acp] + CoA + CO2 (R10707, EC 2.3.1.180). Catalysed by 3-oxoacyl-[acyl-carrier-protein] synthase III: fabH (BSSP2_I0783), BSSP2_II0453.

beta-Oxidation (module M00087, partly present)
(1) Palmitoyl-CoA => trans-Hexadec-2-enoyl-CoA. Palmitoyl-CoA + FAD <=> trans-Hexadec-2-enoyl-CoA + FADH2 (R01279, EC 1.3.8.7). Catalysed by acyl-CoA dehydrogenase: BSSP2_II0751.
(2) trans-Hexadec-2-enoyl-CoA <=> (S)-3-Hydroxyhexadecanoyl-CoA. (S)-3-Hydroxyhexadecanoyl-CoA <=> trans-Hexadec-2-enoyl-CoA + H2O (R04738, EC 4.2.1.17). Catalysed by enoyl-CoA hydratase: BSSP2_I1989, BSSP2_II0188, BSSP2_II1051; 3-hydroxyacyl-CoA dehydrogenase / enoyl-CoA hydratase / 3-hydroxybutyryl-CoA epimerase: BSSP2_II0745.
(3) (S)-3-Hydroxyhexadecanoyl-CoA <=> 3-Oxopalmitoyl-CoA. (S)-3-Hydroxyhexadecanoyl-CoA + NAD+ <=> 3-Oxopalmitoyl-CoA + NADH + H+ (R04737, EC 1.1.1.35). Catalysed by 3-hydroxyacyl-CoA dehydrogenase / enoyl-CoA hydratase / 3-hydroxybutyryl-CoA epimerase: BSSP2_II0745.
(4) 3-Oxopalmitoyl-CoA <=> Tetradecanoyl-CoA + Acetyl-CoA. Reaction R03991. No gene is listed for this step.
(5) Tetradecanoyl-CoA => trans-Tetradec-2-enoyl-CoA. Tetradecanoyl-CoA + FAD <=> trans-Tetradec-2-enoyl-CoA + FADH2 (R03990, EC 1.3.8.7). Catalysed by acyl-CoA dehydrogenase: BSSP2_II0751.
(6) trans-Tetradec-2-enoyl-CoA <=> (S)-3-Hydroxytetradecanoyl-CoA. (S)-3-Hydroxytetradecanoyl-CoA <=> trans-Tetradec-2-enoyl-CoA + H2O (R04740, EC 4.2.1.17). Catalysed by enoyl-CoA hydratase: BSSP2_I1989, BSSP2_II0188, BSSP2_II1051; 3-hydroxyacyl-CoA dehydrogenase / enoyl-CoA hydratase / 3-hydroxybutyryl-CoA epimerase: BSSP2_II0745.
(7) (S)-3-Hydroxytetradecanoyl-CoA <=> 3-Oxotetradecanoyl-CoA. (S)-3-Hydroxytetradecanoyl-CoA + NAD+ <=> 3-Oxotetradecanoyl-CoA + NADH (R04739, EC 1.1.1.35). Catalysed by 3-hydroxyacyl-CoA dehydrogenase / enoyl-CoA hydratase / 3-hydroxybutyryl-CoA epimerase: BSSP2_II0745.
(8) 3-Oxotetradecanoyl-CoA <=> Lauroyl-CoA + Acetyl-CoA. Reaction R03858. No gene is listed for this step.
(9) Lauroyl-CoA => 2-trans-Dodecenoyl-CoA. Lauroyl-CoA + FAD <=> 2-trans-Dodecenoyl-CoA + FADH2 (R03857, EC 1.3.8.7). Catalysed by acyl-CoA dehydrogenase: BSSP2_II0751.
(10) 2-trans-Dodecenoyl-CoA <=> (S)-3-Hydroxydodecanoyl-CoA. (S)-3-Hydroxydodecanoyl-CoA <=> 2-trans-Dodecenoyl-CoA + H2O (R04170, EC 4.2.1.17). Catalysed by enoyl-CoA hydratase: BSSP2_I1989, BSSP2_II0188, BSSP2_II1051; 3-hydroxyacyl-CoA dehydrogenase / enoyl-CoA hydratase / 3-hydroxybutyryl-CoA epimerase: BSSP2_II0745.
(11) (S)-3-Hydroxydodecanoyl-CoA <=> 3-Oxododecanoyl-CoA. (S)-3-Hydroxydodecanoyl-CoA + NAD+ <=> 3-Oxododecanoyl-CoA + NADH + H+ (R04741, EC 1.1.1.35). Catalysed by 3-hydroxyacyl-CoA dehydrogenase / enoyl-CoA hydratase / 3-hydroxybutyryl-CoA epimerase: BSSP2_II0745.
(12) 3-Oxododecanoyl-CoA <=> Decanoyl-CoA + Acetyl-CoA. Reaction R04742. No gene is listed for this step.
(13) Decanoyl-CoA => trans-Dec-2-enoyl-CoA. Decanoyl-CoA + FAD <=> trans-Dec-2-enoyl-CoA + FADH2 (R04754, EC 1.3.8.7). Catalysed by acyl-CoA dehydrogenase: BSSP2_II0751.
(14) trans-Dec-2-enoyl-CoA <=> (S)-Hydroxydecanoyl-CoA. (S)-Hydroxydecanoyl-CoA <=> trans-Dec-2-enoyl-CoA + H2O (R04744, EC 4.2.1.17). Catalysed by enoyl-CoA hydratase: BSSP2_I1989, BSSP2_II0188, BSSP2_II1051; 3-hydroxyacyl-CoA dehydrogenase / enoyl-CoA hydratase / 3-hydroxybutyryl-CoA epimerase: BSSP2_II0745.
(15) (S)-Hydroxydecanoyl-CoA <=> 3-Oxodecanoyl-CoA. Reaction R04743. No gene is listed for this step.
(16) 3-Oxodecanoyl-CoA <=> Octanoyl-CoA + Acetyl-CoA. Reaction R03778. No gene is listed for this step.
(17) Octanoyl-CoA => trans-Oct-2-enoyl-CoA. Octanoyl-CoA + FAD <=> trans-Oct-2-enoyl-CoA + FADH2 (R03777, EC 1.3.8.7). Catalysed by acyl-CoA dehydrogenase: BSSP2_II0751.
(18) trans-Oct-2-enoyl-CoA <=> (S)-3-Hydroxyoctanoyl-CoA. (S)-3-Hydroxyoctanoyl-CoA <=> trans-Oct-2-enoyl-CoA + H2O (R04746, EC 4.2.1.17). Catalysed by enoyl-CoA hydratase: BSSP2_I1989, BSSP2_II0188, BSSP2_II1051; 3-hydroxyacyl-CoA dehydrogenase / enoyl-CoA hydratase / 3-hydroxybutyryl-CoA epimerase: BSSP2_II0745.
(19) (S)-3-Hydroxyoctanoyl-CoA <=> 3-Oxooctanoyl-CoA. (S)-3-Hydroxyoctanoyl-CoA + NAD+ <=> 3-Oxooctanoyl-CoA + NADH + H+ (R04745, EC 1.1.1.35). Catalysed by 3-hydroxyacyl-CoA dehydrogenase / enoyl-CoA hydratase / 3-hydroxybutyryl-CoA epimerase: BSSP2_II0745.
(20) 3-Oxooctanoyl-CoA <=> Hexanoyl-CoA + Acetyl-CoA. Reaction R04747. No gene is listed for this step.
(21) Hexanoyl-CoA => trans-Hex-2-enoyl-CoA. Hexanoyl-CoA + FAD <=> trans-Hex-2-enoyl-CoA + FADH2 (R04751, EC 1.3.8.1, 1.3.8.7). Catalysed by butyryl-CoA dehydrogenase: BSSP2_II0410; acyl-CoA dehydrogenase: BSSP2_II0751.
(22) trans-Hex-2-enoyl-CoA <=> (S)-Hydroxyhexanoyl-CoA. (S)-Hydroxyhexanoyl-CoA <=> trans-Hex-2-enoyl-CoA + H2O (R04749, EC 4.2.1.17). Catalysed by enoyl-CoA hydratase: BSSP2_I1989, BSSP2_II0188, BSSP2_II1051; 3-hydroxyacyl-CoA dehydrogenase / enoyl-CoA hydratase / 3-hydroxybutyryl-CoA epimerase: BSSP2_II0745.
(23) (S)-Hydroxyhexanoyl-CoA <=> 3-Oxohexanoyl-CoA. (S)-Hydroxyhexanoyl-CoA + NAD+ <=> 3-Oxohexanoyl-CoA + NADH + H+ (R04748, EC 1.1.1.35). Catalysed by 3-hydroxyacyl-CoA dehydrogenase / enoyl-CoA hydratase / 3-hydroxybutyryl-CoA epimerase: BSSP2_II0745.
(24) 3-Oxohexanoyl-CoA <=> Butanoyl-CoA + Acetyl-CoA. Acetyl-CoA + Butanoyl-CoA <=> CoA + 3-Oxohexanoyl-CoA (R01177, EC 2.3.1.9). Catalysed by acetyl-CoA C-acetyltransferase: BSSP2_II0411, BSSP2_II0746, phbA-1 (BSSP2_II1215).
(25) Butanoyl-CoA <=> Crotonoyl-CoA. Butanoyl-CoA + FAD <=> FADH2 + Crotonoyl-CoA (R01175, EC 1.3.8.1, 1.3.8.7). Catalysed by butyryl-CoA dehydrogenase: BSSP2_II0410; acyl-CoA dehydrogenase: BSSP2_II0751.
(26) Crotonoyl-CoA <=> (S)-3-Hydroxybutanoyl-CoA. (S)-3-Hydroxybutanoyl-CoA <=> Crotonoyl-CoA + H2O (R03026, EC 4.2.1.17). Catalysed by enoyl-CoA hydratase: BSSP2_I1989, BSSP2_II0188, BSSP2_II1051; 3-hydroxyacyl-CoA dehydrogenase / enoyl-CoA hydratase / 3-hydroxybutyryl-CoA epimerase: BSSP2_II0745.
(27) (S)-3-Hydroxybutanoyl-CoA <=> Acetoacetyl-CoA. (S)-3-Hydroxybutanoyl-CoA + NAD+ <=> Acetoacetyl-CoA + NADH + H+ (R01975, EC 1.1.1.35). Catalysed by 3-hydroxyacyl-CoA dehydrogenase / enoyl-CoA hydratase / 3-hydroxybutyryl-CoA epimerase: BSSP2_II0745.
(28) Acetoacetyl-CoA <=> Acetyl-CoA. 2 Acetyl-CoA <=> CoA + Acetoacetyl-CoA (R00238, EC 2.3.1.9). Catalysed by acetyl-CoA C-acetyltransferase: BSSP2_II0411, BSSP2_II0746, phbA-1.

Further reactions
  Hexadecanoic acid => Palmitoyl-CoA. ATP + Hexadecanoic acid + CoA <=> AMP + Palmitoyl-CoA + Diphosphate (R01280, EC 6.2.1.3). Catalysed by long-chain-fatty-acid---CoA ligase: BSSP2_I0307.
  Hexadecanoyl-[acp] => 3-Oxostearoyl-[acp]. Hexadecanoyl-[acp] + Malonyl-[acyl-carrier protein] <=> 3-Oxostearoyl-[acp] + Acyl-carrier protein + CO2 (R07762, EC 2.3.1.179, 2.3.1.41). Catalysed by 3-oxoacyl-[acyl-carrier-protein] synthase I: fabB; 3-oxoacyl-[acyl-carrier-protein] synthase II: BSSP2_I0474, tcmK, BSSP2_I0862.
  3-Oxostearoyl-[acp] => (3R)-3-Hydroxyoctadecanoyl-[acyl-carrier protein]. 3-Oxostearoyl-[acp] + NADPH + H+ <=> (3R)-3-Hydroxyoctadecanoyl-[acyl-carrier protein] + NADP+ (R07763, EC 1.1.1.100). Catalysed by 3-oxoacyl-[acyl-carrier protein] reductase: fabG, BSSP2_II0355, BSSP2_II0727, BSSP2_II0977, BSSP2_II1436.
  (3R)-3-Hydroxyoctadecanoyl-[acyl-carrier protein] => (2E)-Octadecenoyl-[acp]. (3R)-3-Hydroxyoctadecanoyl-[acyl-carrier protein] <=> (2E)-Octadecenoyl-[acp] + H2O (R07764, EC 2.3.1.-, 4.2.1.-). Catalysed by 3-hydroxyacyl-[acyl-carrier-protein] dehydratase: fabZ.
  (2E)-Octadecenoyl-[acp] => Octadecanoyl-[acyl-carrier protein]. (2E)-Octadecenoyl-[acp] + NADH + H+ <=> Octadecanoyl-[acyl-carrier protein] + NAD+ (R07765, EC 1.3.1.9). Catalysed by enoyl-[acyl-carrier protein] reductase I: fabI-1, fabI-2.

Modules complete in this genome
  beta-Oxidation, acyl-CoA synthesis (M00086)
  Fatty acid biosynthesis, initiation (M00082)
  Fatty acid biosynthesis, elongation (M00083)
